One subsystem of SalbSEED (Salb-GEM), a genome-scale metabolic model of Streptomyces albus J1074: 7 reactions and 4 genes.
The model file names no subsystems; reactions are grouped by the subsystem or pathway that their identifiers have in BiGG, VMH, KEGG or MetaCyc, so a group may be only a fragment of its pathway.

1. rxn03012, EC 3.5.99.-
   L-2-Amino-6-oxopimelate => H2O + H+ + tetrahydrodipicolinate  (cytosol_0)
   Genes: unknown gene

2. Succinyl CoA 2 3 4 5 tetrahydropyridine 2 6 dicarboxylate N succinyltransferase c, EC 2.3.1.117
   CoA + N-Succinyl-L-2-amino-6-oxopimelate => H2O + Succinyl-CoA + tetrahydrodipicolinate  (cytosol_0)
   Genes: XNR_4944 or XNR_4944

3. N-Succinyl-LL-2,6-diaminoheptanedioate amidohydrolase, EC 3.5.1.18
   H2O + N-Succinyl-L-2,6-diaminopimelate <=> Succinate + LL-2,6-Diaminopimelate  (cytosol_0)
   Genes: XNR_1668

4. LL-2,6-Diaminoheptanedioate 2-epimerase, EC 5.1.1.7
   LL-2,6-Diaminopimelate <=> meso-2,6-Diaminopimelate  (cytosol_0)
   Genes: XNR_1072

5. meso 2 6 diaminoheptanedioate carboxy lyase L lysine forming c, EC 4.1.1.20
   H+ + meso-2,6-Diaminopimelate => CO2 + L-Lysine  (cytosol_0)
   Genes: XNR_1480

6. UDP N acetylmuramoyl L alanyl D glutamate L meso 2 6 diaminoheptanedioate gamma ligase ADP forming c, EC 6.3.2.13
   ATP + UDP-N-acetylmuramoyl-L-alanyl-D-glutamate + meso-2,6-Diaminopimelate => H+ + UDP-N-acetylmuramoyl-L-alanyl-D-gamma-glutamyl-meso-2-6-diaminopimelate + Phosphate + ADP  (cytosol_0)
   Genes: unknown gene

7. UDP N acetylmuramoyl L alanyl D glutamyl meso 2 6 diaminoheptanedioate D alanyl D alanine ligaseADP forming c, EC 6.3.2.10, 6.3.2.15
   UDP-N-acetylmuramoyl-L-alanyl-D-gamma-glutamyl-meso-2-6-diaminopimelate + Ala-Ala + ATP => H+ + ADP + UDP-N-acetylmuramoyl-L-alanyl-D-glutamyl-6-carboxy-L-lysyl-D-alanyl- D-alanine + Phosphate  (cytosol_0)
   Genes: unknown gene

Genes: XNR_1072, XNR_1480, XNR_4944, XNR_1668

Subsystem: Lysine biosynthesis